One subsystem of Path2Models BMID000000142651, a genome-scale metabolic model of Morganella morganii subsp. morganii KT: 26 reactions and 24 genes.
The model assigns no subsystems; reactions are grouped by the KEGG pathway of their KEGG reaction, so a group may be only a fragment of its pathway. Arrows are two-way because the pipeline did not curate directions.

1. D-fructose-1,6-bisphosphate D-glyceraldehyde-3-phosphate-lyase (glycerone-phosphate-forming), EC 4.1.2.13
   D-fructofuranose 1,6-bisphosphate(4-) <=> D-glyceraldehyde 3-phosphate + glycerone phosphate  (intracellular)
   Genes: MU9_1175 or MU9_92
   KEGG R01068, R01070

2. 2-dehydro-3-deoxy-D-gluconate-6-phosphate D-glyceraldehyde-3-phosphate-lyase, EC 4.1.2.-, 4.1.2.14
   pyruvate + D-glyceraldehyde 3-phosphate <=> 2-dehydro-3-deoxy-6-phosphonato-D-gluconate(3-)  (intracellular)
   Genes: MU9_375 or MU9_718
   KEGG R05605

3. ATP:2-dehydro-3-deoxy-D-gluconate 6-phosphotransferase, EC 2.7.1.45
   H(+) + 2-dehydro-3-deoxy-6-phosphonato-D-gluconate(3-) + ADP <=> ATP + 2-dehydro-3-deoxy-D-gluconate  (intracellular)
   Genes: MU9_376
   KEGG R01541

4. 6-Phospho-D-gluconate hydro-lyase(2-dehydro-3-deoxy-6-phospho-D-gluconate-forming), EC 4.2.1.12
   H2O + 2-dehydro-3-deoxy-6-phosphonato-D-gluconate(3-) <=> 6-phosphonatooxy-D-gluconate  (intracellular)
   Genes: MU9_719
   KEGG R02036

5. 6-phospho-D-gluconate:NADP+ 2-oxidoreductase (decarboxylating), EC 1.1.1.-, 1.1.1.44
   CO(2) + D-ribulose 5-phosphate(2-) + NADPH <=> 6-phosphonatooxy-D-gluconate + NADP(+)  (intracellular)
   Genes: MU9_1477
   KEGG R01528

6. 6-Phospho-D-glucono-1,5-lactone lactonohydrolase, EC 3.1.1.31
   H2O + 6-O-phosphono-D-glucono-1,5-lactone <=> H(+) + 6-phosphonatooxy-D-gluconate  (intracellular)
   Genes: MU9_1421
   KEGG R02035

7. ATP:D-Gluconate 6-phosphotransferase, EC 2.7.1.12
   H(+) + 6-phosphonatooxy-D-gluconate + ADP <=> ATP + D-gluconate  (intracellular)
   Genes: MU9_6
   KEGG R01737

8. D-gluconate:NADP+ 2-oxidoreductase, EC 1.1.1.215
   H(+) + 2-dehydro-D-gluconate + NADPH <=> D-gluconate + NADP(+)  (intracellular)
   Genes: MU9_2974
   KEGG R01739

9. D-Gluconate:(acceptor) 2-oxidoreductase, EC 1.1.99.3
   H(+) + D-gluconate + FAD <=> H(+) + FADH2 + 2-dehydro-D-gluconate  (intracellular)
   Genes: MU9_2974
   KEGG R01741

10. D-glucose-6-phosphate:NADP+ 1-oxidoreductase, EC 1.1.1.49
   H(+) + 6-O-phosphono-D-glucono-1,5-lactone + NADPH <=> NADP(+) + beta-D-glucose 6-phosphate(2-)  (intracellular)
   Genes: MU9_2067
   KEGG R00835, R02736

11. alpha-D-Glucose 6-phosphate ketol-isomerase, EC 5.1.3.15, 5.3.1.9
   alpha-D-glucose 6-phosphate(2-) <=> beta-D-glucose 6-phosphate(2-)  (intracellular)
   Genes: MU9_724 or MU9_2338
   KEGG R02739

12. 2-deoxy-D-ribose-5-phosphate acetaldehyde-lyase (D-glyceraldehyde-3-phosphate-forming), EC 4.1.2.4
   D-glyceraldehyde 3-phosphate + acetaldehyde <=> 2-deoxy-D-ribofuranose 5-phosphate(2-)  (intracellular)
   Genes: MU9_794
   KEGG R01066

13. R02750, EC 2.7.1.15
   H(+) + 2-deoxy-D-ribofuranose 5-phosphate(2-) + ADP <=> ATP + Deoxyribose  (intracellular)
   Genes: MU9_454
   KEGG R02750

14. 2-deoxy-D-ribose 1-phosphate 1,5-phosphomutase, EC 5.4.2.7
   2-deoxy-alpha-D-ribose 1-phosphate(2-) <=> 2-deoxy-D-ribofuranose 5-phosphate(2-)  (intracellular)
   Genes: MU9_796
   KEGG R02749

15. Sedoheptulose-7-phosphate:D-glyceraldehyde-3-phosphate glycolaldehyde transferase, EC 2.2.1.1
   sedoheptulose 7-phosphate(2-) + D-glyceraldehyde 3-phosphate <=> D-xylulose 5-phosphate(2-) + D-ribose 5-phosphate  (intracellular)
   Genes: MU9_1171
   KEGG R01641

16. ATP:D-ribose-5-phosphate diphosphotransferase, EC 2.7.6.1
   H(+) + AMP + 5-phosphoribosyl diphosphate <=> ATP + D-ribose 5-phosphate  (intracellular)
   Genes: MU9_1987
   KEGG R01049

17. D-Ribose 1,5-phosphomutase, EC 5.4.2.2, 5.4.2.7
   alpha-D-ribose 1-phosphate(2-) <=> D-ribose 5-phosphate  (intracellular)
   Genes: MU9_796 or MU9_1375
   KEGG R01057

18. ATP:D-ribose 5-phosphotransferase, EC 2.7.1.15
   H(+) + ADP + D-ribose 5-phosphate <=> ATP + beta-D-ribose  (intracellular)
   Genes: MU9_454
   KEGG R01051

19. D-ribose-5-phosphate aldose-ketose-isomerase, EC 5.3.1.20, 5.3.1.6
   D-ribulose 5-phosphate(2-) <=> D-ribose 5-phosphate  (intracellular)
   Genes: MU9_3027
   KEGG R01056

20. D-Ribulose-5-phosphate 3-epimerase, EC 5.1.3.1
   D-xylulose 5-phosphate(2-) <=> D-ribulose 5-phosphate(2-)  (intracellular)
   Genes: MU9_405
   KEGG R01529

21. D-Fructose 6-phosphate:D-glyceraldehyde-3-phosphate glycolaldehyde transferase, EC 2.2.1.1
   D-xylulose 5-phosphate(2-) + D-erythrose 4-phosphate(2-) <=> D-glyceraldehyde 3-phosphate + beta-D-fructofuranose 6-phosphate(2-)  (intracellular)
   Genes: MU9_1171
   KEGG R01067, R01830

22. sedoheptulose-7-phosphate:D-glyceraldehyde-3-phosphate glyceronetransferase, EC 2.2.1.2
   D-erythrose 4-phosphate(2-) + beta-D-fructofuranose 6-phosphate(2-) <=> sedoheptulose 7-phosphate(2-) + D-glyceraldehyde 3-phosphate  (intracellular)
   Genes: MU9_840
   KEGG R01827, R08575

23. ATP:D-fructose-6-phosphate 1-phosphotransferase, EC 2.7.1.11
   H(+) + D-fructofuranose 1,6-bisphosphate(4-) + ADP <=> ATP + beta-D-fructofuranose 6-phosphate(2-)  (intracellular)
   Genes: MU9_571 or MU9_194
   KEGG R00756, R04779

24. D-Fructose-1,6-bisphosphate 1-phosphohydrolase, EC 3.1.3.11
   H2O + D-fructofuranose 1,6-bisphosphate(4-) <=> beta-D-fructofuranose 6-phosphate(2-) + phosphate  (intracellular)
   Genes: MU9_194 or MU9_571
   KEGG R00762, R04780

25. alpha-D-Glucose 6-phosphate ketol-isomerase, EC 5.3.1.9
   beta-D-fructofuranose 6-phosphate(2-) <=> alpha-D-glucose 6-phosphate(2-)  (intracellular)
   Genes: MU9_724
   KEGG R02740

26. ADP:D-fructose-6-phosphate 1-phosphotransferase, EC 2.7.1.146
   H(+) + AMP + D-fructofuranose 1,6-bisphosphate(4-) <=> ADP + beta-D-fructofuranose 6-phosphate(2-)  (intracellular)
   Genes: MU9_194 or MU9_571
   KEGG R05805, R09084

Genes: MU9_1175, MU9_92, MU9_571, MU9_194, MU9_724, MU9_2338, MU9_375, MU9_718, MU9_454, MU9_796, MU9_794, MU9_1987, MU9_1375, MU9_1171, MU9_3027, MU9_405, MU9_1477, MU9_1421, MU9_2067, MU9_376, MU9_719, MU9_6, MU9_840, MU9_2974

Subsystem: Pentose phosphate pathway